BiGGr 562_22351, a genome-scale metabolic model of Escherichia coli (genome 562.22351): subsystems with one or two reactions
The model file names no subsystems; reactions are grouped by the subsystem or pathway that their identifiers have in BiGG, VMH, KEGG or MetaCyc, so a group may be only a fragment of its pathway.

Inorganic polyphosphates metabolism
1. inorganic diphosphatase
   H2O + diphosphate(3-) => hydron + 2 phosphate  (cytosol)
   Genes: PMKJLEBF_00705 or PMKJLEBF_00954 or PMKJLEBF_03993

Vitamins & Cofactor Biosynthesis
1. malate dehydrogenase, EC 1.1.1.299, 1.1.1.37
   (S)-malate(2-) + NAD(1-) <=> hydron + NADH(2-) + oxaloacetate(2-)  (cytosol)
   Genes: PMKJLEBF_00097

Nicotinate and nicotinamide metabolism
1. NAD diphosphatase, EC 3.6.1.22, 3.6.1.9
   H2O + NAD(1-) => adenosine 5'-monophosphate(2-) + 2 hydron + NMN(-)  (cytosol)
   Genes: PMKJLEBF_04266 or PMKJLEBF_01023

Cell Wall/Membrane/Envelope Metabolism
1. UDP-N-acetylglucosamine 1-carboxyvinyltransferase
   phosphonatoenolpyruvate + UDP-N-acetyl-alpha-D-glucosamine(2-) => phosphate + UDP-N-acetyl-3-O-(1-carboxylatovinyl)-alpha-D-glucosamine(3-)  (cytosol)
   Genes: PMKJLEBF_00136

Folate biosynthesis
1. 6-hydroxymethyl-dihydropterin pyrophosphokinase
   2-amino-6-(hydroxymethyl)-7,8-dihydropteridin-4-ol + ATP(4-) => (2-amino-4-hydroxy-7,8-dihydropteridin-6-yl)methyl diphosphate(3-) + adenosine 5'-monophosphate(2-) + hydron  (cytosol)
   Genes: PMKJLEBF_03617

Nucleotides and nucleic acids
1. uricase, EC 1.7.3.3
   2 H2O + dioxygen + 7H-purine-2,6,8-triol => 1-(5-hydroxy-2-oxo-2,3-dihydroimidazol-4-yl)urea + CO2 + hydrogen peroxide  (cytosol)

Carbohydrate Metabolism
1. Phosphofructokinase
   ATP(4-) + D-tagatopyranose 1-phosphate(2-) => ADP(3-) + hydron + D-tagatofuranose 1,6-bisphosphate(4-)  (cytosol)
   Genes: PMKJLEBF_04349

Pyrimidine metabolism
1. aspartate carbamoyltransferase, EC 2.1.3.2
   L-aspartate(1-) + carbamoyl phosphate(2-) => N-carbamoyl-L-aspartate(2-) + hydron + phosphate  (cytosol)
   Genes: (PMKJLEBF_03976 and PMKJLEBF_03975) or PMKJLEBF_03975

Amino Acid Metabolism
1. threonine synthase
   H2O + O-phosphonato-L-homoserine(2-) => phosphate + L-threonine zwitterion  (cytosol)
   Genes: PMKJLEBF_03765
2. histidinol-phosphatase
   H2O + L-histidinol phosphate(1-) => L-histidinol(1+) + phosphate  (cytosol)
   Genes: PMKJLEBF_01394

Glycine, serine and threonine metabolism
1. betaine-aldehyde dehydrogenase, EC 1.2.1.8
   betaine aldehyde + H2O + NAD(1-) => glycine betaine + 2 hydron + NADH(2-)  (cytosol)
   Genes: PMKJLEBF_03399

Alternate Carbon and Nitrogen source, Amines and Polyamines Metabolism
1. betaine-aldehyde dehydrogenase, EC 1.2.1.8
   betaine aldehyde + H2O + NADP(3-) => glycine betaine + 2 hydron + NADPH(4-)  (cytosol)
   Genes: PMKJLEBF_03399

Galactose metabolism
1. a-galactosidase (melibiose), EC 3.2.1.20, 3.2.1.22
   H2O + melibiose => alpha-D-galactose + D-glucopyranose  (cytosol)
   Genes: PMKJLEBF_04113

Amino acids and related molecules
1. phosphoribosyl-AMP cyclohydrolase, EC 3.5.4.19
   H2O + 1-(5-phosphonato-beta-D-ribosyl)-5'-AMP(4-) => 1-(5-phospho-beta-D-ribosyl)-5-[(5-phospho-beta-D-ribosylamino)methylideneamino]imidazole-4-carboxamide(4-)  (cytosol)
   Genes: PMKJLEBF_01390

ROS Detoxification
1. catalase, EC 1.11.1.21, 1.11.1.6
   2 hydrogen peroxide => 2 H2O + dioxygen  (cytosol)
   Genes: PMKJLEBF_01780 or PMKJLEBF_04321

Other Amino Acid Metabolism
1. choline dehydrogenase, EC 1.1.1, 1.1.1.1
   choline + NAD(1-) => betaine aldehyde + hydron + NADH(2-)  (cytosol)
   Genes: PMKJLEBF_03400

Carbohydrates and related molecules
1. gluconokinase, EC 2.7.1.12
   ATP(4-) + D-gluconate => 6-phosphonatooxy-D-gluconate + ADP(3-) + hydron  (cytosol)
   Genes: PMKJLEBF_04857
2. tartronate semialdehyde reductase, EC 1.1.1, 1.1.1.60
   2-hydroxy-3-oxopropanoate + hydron + NADH(2-) <=> D-glycerate + NAD(1-)  (cytosol)
   Genes: PMKJLEBF_03219 or PMKJLEBF_00198

Alternate Carbon
1. Trans-aconitate methyltransferase, EC 2.1.1.144
   trans-aconitate(3-) + (S)-S-adenosyl-L-methionine => (2E)-3-(methoxycarbonyl)pent-2-enedioate(2-) + S-adenosyl-L-homocysteine zwitterion  (cytosol)
   Genes: PMKJLEBF_01956
2. aconitate isomerase (spontaneous), EC 5.3.3.7
   trans-aconitate(3-) <=> cis-aconitate(3-)  (cytosol)
   Genes: none (spontaneous)

Biomass and maintenance functions
1. ATP maintenance requirement, EC 3.6.1.15, 3.6.1.3, 3.6.1.5
   ATP(4-) + H2O => ADP(3-) + hydron + phosphate  (cytosol)

Glutathione metabolism
1. glutathione peridoxase, EC 1.11.1.9
   2 glutathionate(1-) + hydrogen peroxide => glutathione disulfide(2-) + 2 H2O  (cytosol)
   Genes: PMKJLEBF_01800

Vitamin B6 metabolism
1. Pyridoxine:NADP+4-oxidoreductase, EC 1.1.1.65
   NADP(3-) + pyridoxine => hydron + NADPH(4-) + pyridoxal  (cytosol)
   Genes: PMKJLEBF_02034

Benzoate degradation
1. 3-oxoadipyl-CoA thiolase, EC 2.3.1.16, 2.3.1.174
   coenzyme A(4-) + 3-oxoadipyl-CoA(5-) => acetyl-CoA(4-) + succinyl-CoA(5-)  (cytosol)
   Genes: GAP